A KEGG organism pathway
Organism: Curtobacterium sp. TC1 (Prokaryotes > Bacteria > Actinomycetota > Curtobacterium)
The steps and any description are KEGG's general ones. This genome's genes are matched to them by orthology.
Only part of this genome's gene assignments is listed here.

Reactions
LL-2,6-Diaminoheptanedioate <=> meso-2,6-Diaminoheptanedioate (R02735, EC 5.1.1.7). Catalysed by diaminopimelate epimerase: dapF (KZI27_07700).
2,3,4,5-Tetrahydrodipicolinate => N-Succinyl-2-L-amino-6-oxoheptanedioate. Succinyl-CoA + 2,3,4,5-Tetrahydrodipicolinate + H2O <=> CoA + N-Succinyl-2-L-amino-6-oxoheptanedioate (R04365, EC 2.3.1.117). Catalysed by 2,3,4,5-tetrahydropyridine-2,6-dicarboxylate N-succinyltransferase: dapD (KZI27_06295).

Name of this pathway: Lysine biosynthesis - Curtobacterium sp. TC1
KEGG pathway curo00300
Class: Metabolism > Amino acid metabolism
